Threonine and Lysine Metabolism in an organism or community that the file does not name
Subsystem of NP_bin_55_pep (JianfengLiu1/Biohydrogen_GEMs_iMeta), a genome-scale metabolic model of an organism or community that the file does not name. It holds 10 reactions and 7 genes.
The model file names no subsystems; reactions are grouped by the subsystem or pathway that their identifiers have in BiGG, VMH, KEGG or MetaCyc, so a group may be only a fragment of its pathway.

1. Aspartate kinase (ASPK), EC 2.7.2.4
   L-Aspartate + ATP ⇌ 4-Phospho-L-aspartate + ADP  (cytosol)
   Genes: NP_bin_55_GM000124
   Rhea 23776, 23777; KEGG R00480; MetaNetX MNXR96085

2. L-allo-threonine dehydrogenase (ATHRDHr), EC 1.1.1.381
   L-Allo-threonine + NADP+ ⇌ L-2-Amino-3-oxobutanoate + H+ + NADPH  (cytosol)
   Genes: NP_bin_55_GM000390 or NP_bin_55_GM000535
   Rhea 30055, 30056; KEGG R10851; MetaNetX MNXR96121

3. Homoserine dehydrogenase (NADPH) (HSDy), EC 1.1.1.3
   L-Homoserine + NADP+ ⇌ L-Aspartate 4-semialdehyde + H+ + NADPH  (cytosol)
   Genes: NP_bin_55_GM000305
   Rhea 15761, 15762; KEGG R01775; MetaNetX MNXR100734

4. Dihydrodipicolinate synthase (DHDPS)
   L-Aspartate 4-semialdehyde + Pyruvate → 2,3-Dihydrodipicolinate + 2 H2O + H+  (cytosol)
   Rhea http://identifiers.org/rhea/14845,http://identifiers.org/rhea/14846,http://identifiers.org/rhea/14847,http://identifiers.org/rhea/14848

5. Threonine aldolase (THRA), EC 4.1.2.48, 4.1.2.5
   L-Threonine → Acetaldehyde + Glycine  (cytosol)
   Genes: NP_bin_55_GM001331
   Rhea 19625, 19626; KEGG R00751; MetaNetX MNXR104833

6. L-allo-Threonine Aldolase (THRA2)
   L-Allo-threonine → Acetaldehyde + Glycine  (cytosol)
   Genes: NP_bin_55_GM001331

7. Succinyldiaminopimelate transaminase (SDPTA), EC 2.6.1.17
   N-Succinyl-LL-2,6-diaminoheptanedioate + 2-Oxoglutarate ⇌ N-Succinyl-2-L-amino-6-oxoheptanedioate + L-Glutamate  (cytosol)
   Rhea http://identifiers.org/rhea/11960,http://identifiers.org/rhea/11961,http://identifiers.org/rhea/11962,http://identifiers.org/rhea/11963

8. Succinyl-diaminopimelate desuccinylase (SDPDS), EC 3.5.1.18
   H2O + N-Succinyl-LL-2,6-diaminoheptanedioate → LL-2,6-Diaminoheptanedioate + Succinate  (cytosol)
   Rhea http://identifiers.org/rhea/22608,http://identifiers.org/rhea/22609,http://identifiers.org/rhea/22610,http://identifiers.org/rhea/22611

9. Diaminopimelate epimerase (DAPE), EC 5.1.1.7
   LL-2,6-Diaminoheptanedioate ⇌ Meso-2,6-Diaminoheptanedioate  (cytosol)
   Genes: NP_bin_55_GM001264
   Rhea 15393, 15394; KEGG R02735; MetaNetX MNXR97143

10. Diaminopimelate decarboxylase (DAPDC), EC 4.1.1.20
   Meso-2,6-Diaminoheptanedioate + H+ → CO2 + L-Lysine  (cytosol)
   Genes: NP_bin_55_GM000285
   Rhea 15101, 15102; KEGG R00451; MetaNetX MNXR97141

Genes: NP_bin_55_GM000124, NP_bin_55_GM000390, NP_bin_55_GM000535, NP_bin_55_GM000285, NP_bin_55_GM001264, NP_bin_55_GM000305, NP_bin_55_GM001331